One subsystem of YT_bin_22_pep (JianfengLiu1/Biohydrogen_GEMs_iMeta), a genome-scale metabolic model of an organism or community that the file does not name: 14 reactions and 15 genes.
The model file names no subsystems; reactions are grouped by the subsystem or pathway that their identifiers have in BiGG, VMH, KEGG or MetaCyc, so a group may be only a fragment of its pathway.

reaction | equation | compartment | EC | gene rule | PMID
AADb | Acetate + ATP ⇌ Acetyl-adenylate + Diphosphate | cytosol | - | YT_bin_22_GM004063 | -
AADa | Acetyl-adenylate + CoA ⇌ Acetyl-CoA + AMP | cytosol | - | YT_bin_22_GM004063 | -
Acetaldehyde dehydrogenase (acetylating) | Acetaldehyde + CoA + NAD+ ⇌ Acetyl-CoA + H+ + NADH | cytosol | 1.2.1.10 | YT_bin_22_GM001836 | -
Acetyl-CoA synthetase | Acetate + ATP + CoA → Acetyl-CoA + AMP + Diphosphate | cytosol | 6.2.1.1 | YT_bin_22_GM004059 or YT_bin_22_GM004063 | -
Alcohol dehydrogenase (L-lactaldehyde) | L-Lactaldehyde + NAD+ ⇌ H+ + Methylglyoxal + NADH | cytosol | 1.1.1.21, 1.1.1.6, 1.1.1.78 | - | -
MLG | Reduced glutathione + H+ + Methylglyoxal → S-lactoyl-glutathione | cytosol | - | YT_bin_22_GM000345 | -
SLGH | H2O + S-lactoyl-glutathione → Reduced glutathione + 2 H+ + D-Lactate | cytosol | - | YT_bin_22_GM002610 | -
Lactate racemase | L-Lactate ⇌ D-Lactate | cytosol | 5.1.2.1 | YT_bin_22_GM001829 or YT_bin_22_GM003900 | -
Sodium transport out via ABC system | ATP [cytosol] + H2O [cytosol] + Sodium [cytosol] → ADP [cytosol] + H+ [cytosol] + Sodium [extracellular space] + Phosphate [cytosol] | several | 3.6.3.15, 3.6.3.7 | YT_bin_22_GM003983 or (YT_bin_22_GM002304 and YT_bin_22_GM002305) | -
Oxaloacetate decarboxylase | H+ + Oxaloacetate → CO2 + Pyruvate | cytosol | 1.1.1.38, 1.1.1.40, 4.1.1.3 | YT_bin_22_GM003209 | -
Pyruvate formate lyase | CoA + Pyruvate → Acetyl-CoA + Formate | cytosol | 2.3.1.54 | YT_bin_22_GM000746 or (YT_bin_22_GM000313 and YT_bin_22_GM001716) | -
Oxaloacetate decarboxylase sodium pump | H+ [cytosol] + 2 Sodium [cytosol] + Oxaloacetate [cytosol] → CO2 [cytosol] + 2 Sodium [periplasm] + Pyruvate [cytosol] | several | - | YT_bin_22_GM003209 | -
Alcohol dehydrogenase  reverse rxn  acetaldehyde   ethanol | Acetaldehyde + H+ + NADH ⇌ Ethanol + NAD+ | cytosol | 1.1.1.1, 1.1.1.71 | YT_bin_22_GM003290 | -
Alcohol dehydrogenase (ethanol) | Ethanol + NAD+ ⇌ Acetaldehyde + H+ + NADH | cytosol | 1.1.1.1, 1.1.1.71 | YT_bin_22_GM001836 or YT_bin_22_GM003290 | -

Subsystem: Pyruvate metabolism